Lactobacillus parabuchneri strain IPLA 11122 (Tjmoutinho/Lactobacillus): Pentose and glucuronate interconversions
Organism: Lentilactobacillus parabuchneri
14 reactions and 21 genes.
The model file names no subsystems; reactions are grouped by the subsystem or pathway that their identifiers have in BiGG, VMH, KEGG or MetaCyc, so a group may be only a fragment of its pathway.

- ATP + D-Ribulose ⇌ ADP + H+ + D-Ribulose5-phosphate in the cytosol. ATP:D-ribulose 5-phosphotransferase (EC 2.7.1.16, 2.7.1.47), encoded by 152331_._14_._peg_._1804 or 152331_._14_._peg_._918.
- Xylose ⇌ D-Lyxulose in the cytosol. D-xylose aldose-ketose-isomerase (EC 5.3.1.5), encoded by 152331_._14_._peg_._625.
- ATP + D-Lyxulose ⇌ ADP + H+ + D-Xylulose5-phosphate in the cytosol. ATP:D-xylulose 5-phosphotransferase (EC 2.7.1.17), encoded by 152331_._14_._peg_._1850.
- L-ribulose-5-phosphate ⇌ D-Xylulose5-phosphate in the cytosol. L-ribulose-5-phosphate 4-epimerase (EC 5.1.3.4), encoded by 152331_._14_._peg_._1803.
- UTP + Glucose-1-phosphate ⇌ PPi + UDP-glucose in the cytosol. UTP:alpha-D-glucose-1-phosphate uridylyltransferase (EC 2.7.7.9), encoded by 152331_._14_._peg_._169.
- D-Galacturonate ⇌ D-Tagaturonate in the cytosol. D-Galacturonate aldose-ketose-isomerase (EC 5.3.1.12), encoded by 152331_._14_._peg_._1611 or 152331_._14_._peg_._525.
- NAD + D-Mannonate ⇌ NADH + H+ + D-Fructuronate in the cytosol. D-Mannonate:NAD+ 5-oxidoreductase (EC 1.1.1.57), encoded by 152331_._14_._peg_._526.
- Glucuronate ⇌ D-Fructuronate in the cytosol. D-glucuronate aldose-ketose-isomerase (EC 5.3.1.12), encoded by 152331_._14_._peg_._1611 or 152331_._14_._peg_._525.
- NADP + L-Lyxitol ⇌ NADPH + H+ + L-Arabinose in the cytosol. L-Arabitol:NADP+ 1-oxidoreductase (EC 1.1.1.21), encoded by 152331_._14_._peg_._1811 or 152331_._14_._peg_._515 or 152331_._14_._peg_._740 or 152331_._14_._peg_._921.
- L-Arabinose ⇌ L-Ribulose in the cytosol. L-Arabinose aldose-ketose-isomerase (EC 5.3.1.4), encoded by 152331_._14_._peg_._517.
- ATP + L-Ribulose ⇌ ADP + H+ + L-ribulose-5-phosphate in the cytosol. ATP:L-ribulose 5-phosphotransferase (EC 2.7.1.16), encoded by 152331_._14_._peg_._1804.
- D-Mannonate → H2O + 2-keto-3-deoxygluconate in the cytosol. D-mannonate hydro-lyase (EC 4.2.1.8), encoded by 152331_._14_._peg_._2304 or 152331_._14_._peg_._2333.
- NAD + 2-keto-3-deoxygluconate ⇌ NADH + H+ + 2,5-Diketo-3-deoxy-D-gluconate in the cytosol. 2-Dehydro-3-deoxy-D-gluconate:NAD+ 5-oxidoreductase (EC 1.1.1.125, 1.1.1.127), encoded by (152331_._14_._peg_._1607 or 152331_._14_._peg_._1622 or 152331_._14_._peg_._486) or (152331_._14_._peg_._1607 or 152331_._14_._peg_._1622 or 152331_._14_._peg_._486).
- L-Xylulose 1-phosphate ⇌ Glycerone-phosphate + Glycolaldehyde in the cytosol. L-xylulose 1-phosphate glycolaldehyde-lyase (glycerone-phosphate-forming) (EC 4.1.2.19), encoded by 152331_._14_._peg_._396 or 152331_._14_._peg_._726.